AGORA2 Clostridioides difficile QCD 97b34: Reactions with no subsystem
Organism: Clostridioides difficile QCD 97b34
16 reactions and 17 genes.

1. ATP synthase (four protons for one ATP) (ATPS4), EC 3.6.3.14
   ADP [cytosol] + 4 proton [extracellular space] + hydrogenphosphate [cytosol] => ATP [cytosol] + Water [cytosol] + 3 proton [cytosol]
   Genes: QAD_RS0217480 and QAD_RS0217475 and unknown gene and QAD_RS0217465 and QAD_RS0217505 and unknown gene and QAD_RS0217470 and unknown gene and QAD_RS0217485

2. formate dehydrogenase (quinone-8: 2 protons) (FDH2), EC 1.1.5.6
   Formate [cytosol] + 3 proton [cytosol] + Ubiquinone-8 [cytosol] => Carbon dioxide [cytosol] + 2 proton [extracellular space] + Ubiquinol-8 [cytosol]
   Genes: unknown gene and (QAD_RS0216885 or QAD_RS0216890) and unknown genes

3. flavin reductase (NAD) (FLVRx), EC 1.5.1.36, 1.5.1.41
   proton + Nicotinamide adenine dinucleotide - reduced + Riboflavin => Nicotinamide adenine dinucleotide + Reduced riboflavin  (cytosol)
   Genes: QAD_RS0203995

4. hydrogen:ferredoxin oxidoreductase (HYD4), EC 1.12.7.2
   Reduced ferredoxin => Oxidized ferredoxin + Hydrogen  (cytosol)

5. NADH dehydrogenase (ubiquinone-8 ) (NADH5), EC 1.6.5.3
   proton + Nicotinamide adenine dinucleotide - reduced + Ubiquinone-8 => Nicotinamide adenine dinucleotide + Ubiquinol-8  (cytosol)
   Genes: QAD_RS0212965 or QAD_RS0209455 or WP_009891918.1 or KNZ77_RS17125

6. NADH dehydrogenase (ubiquinone-8 & 3.5 protons) (NADH6), EC 1.6.5.3
   4.5 proton [cytosol] + Nicotinamide adenine dinucleotide - reduced [cytosol] + Ubiquinone-8 [cytosol] => 3.5 proton [extracellular space] + Nicotinamide adenine dinucleotide [cytosol] + Ubiquinol-8 [cytosol]
   Genes: WP_009890951.1

7. sn-glycerol 3-phosphate:quinone oxidoreductase (SNG3PQOR)
   Glycerol 3-phosphate + Chinone <=> Dihydroxyacetone phosphate + Hydroquinone  (cytosol)
   Genes: WP_009890854.1

8. Dimethyl sulfoxide reductase (Menaquinol 8) (DMSOR1), EC 1.8.5.3
   Dimethyl sulfoxide + Menaquinol 8 => Dimethyl sulfide + Water + Menaquinone 8  (cytosol)
   Genes: QAD_RS0211200 and QAD_RS0211195 and unknown gene

9. NADH dehydrogenase (menaquinone-8 & 0 protons) (NADH10), EC 1.6.5.3
   proton + Menaquinone 8 + Nicotinamide adenine dinucleotide - reduced => Menaquinol 8 + Nicotinamide adenine dinucleotide  (cytosol)
   Genes: KNZ77_RS17125 or WP_009891918.1 or QAD_RS0209455 or QAD_RS0212965

10. Trimethylamine N-oxide reductase (menaquinol 8) (TMAOR1), EC 1.6.6.9
   proton + Menaquinol 8 + Trimethylamine N-oxide => Water + Menaquinone 8 + trimethylamine  (cytosol)
   Genes: QAD_RS0211200 and QAD_RS0211195 and unknown gene

11. NADH dehydrogenase (menaquinone-8 & 2 protons) (NADH7), EC 1.6.5.3
   3 proton [cytosol] + Menaquinone 8 [cytosol] + Nicotinamide adenine dinucleotide - reduced [cytosol] => 2 proton [extracellular space] + Menaquinol 8 [cytosol] + Nicotinamide adenine dinucleotide [cytosol]
   Genes: WP_009890951.1

12. bio1
   0.0030965 10-Formyltetrahydrofolate + 0.0030965 2-Demethylmenaquinone 8 + 0.0030965 5-Methyltetrahydrofolate + 0.0030965 acyl carrier protein + 0.025011 Peptidoglycan polymer (n subunits) + 0.0030965 Adenosylcobalamin + 0.42793 L-alanine + 0.0030965 S-Adenosyl-L-methionine + 0.2467 L-arginine + 0.20083 L-asparagine + 0.20083 L-aspartate + 40.1102 ATP + 0.0030965 calcium(2+) + 0.0030965 Chloride + 0.010648 cardiolipin (tetraoctadecanoyl, n-C18:0) + 0.010648 cardiolipin (14-methyl-hexadecanoyl, anteiso-C17) + 0.010648 cardiolipin (15-methyl-hexadecanoyl, iso-C17) + 0.0030965 Coenzyme A + 0.0030965 Co2+ + 0.084104 CTP + 0.0030965 Cu2+ + 0.076147 L-cysteine + 0.022947 dATP + 0.0091018 dCTP + 0.0091018 dGTP + DNA replication + 0.022947 dTTP + 0.0030965 Flavin adenine dinucleotide oxidized + 0.0030965 Fe2+ + 0.0030965 Fe3+ + 0.21909 L-glutamine + 0.21909 L-glutamate + 0.50987 Glycine + 0.001806 glycerol teichoic acid (n=45), linked, unsubstituted + 0.001806 glycerol teichoic acid (n=45), linked, D-ala substituted + 0.001806 glycerol teichoic acid (n=45), linked, glucose substituted + 0.0030965 Reduced glutathione + 0.13541 GTP + 35.5403 Water + 0.079264 L-histidine + 0.2418 L-isoleucine + 0.0030965 potassium + 0.37539 L-leucine + 0.28544 L-lysine + 0.1278 L-methionine + 0.0030965 magnesium + 0.0030965 Mn2+ + 0.0030965 Menaquinone 8 + 0.0030965 Nicotinamide adenine dinucleotide + 0.0030965 Nicotinamide adenine dinucleotide phosphate + 0.010648 phosphatidylethanolamine (dioctadecanoyl, n-C18:0) + 0.010648 Phosphatidylethanolamine (14-methyl-hexadecanoyl, anteiso-C17) + 0.010648 Phosphatidylethanolamine (15-methyl-hexadecanoyl, iso-C17) + 0.010648 Phosphatidylglycerol (dioctadecanoyl, n-C18:0) + 0.010648 Phosphatidylglycerol (14-methyl-hexadecanoyl, anteiso-C17) + 0.010648 Phosphatidylglycerol (15-methyl-hexadecanoyl, iso-C17) + 0.15452 L-phenylalanine + 0.0030965 Protoheme + 0.18435 L-proline + Protein biosynthesis + 0.0030965 Putrescine + 0.0030965 Pyridoxal 5-phosphate + 0.0030965 Ubiquinone-8 + 0.0030965 Riboflavin + RNA transcription + 0.17946 L-serine + 0.0030965 Siroheme + 0.0030965 sulfate + 0.0030965 Spermidine + 0.001885 minor teichoic acid (acetylgalactosamine glucose phosphate, n=30) + 0.001806 teichuronic acid (GlcA + GalNac, 45 repeating unit) + 0.0030965 5,6,7,8-Tetrahydrofolate + 0.0030965 Thiamine diphosphate + 0.21107 L-threonine + 0.047202 L-tryptophan + 0.12068 L-tyrosine + 0.025011 Undecaprenyl diphosphate + 0.001806 UDP-D-glucuronate + 0.090832 UTP + 0.35223 L-valine + 0.0030965 Zinc => 0.025011 Peptidoglycan polymer (n-1 subunits) + 40 ADP + 0.0030965 apoprotein + Produced biomass + 0.0030965 Cobinamide + 0.0030965 5,6-Dimethylbenzimidazole + 40 proton + 39.9969 hydrogenphosphate + 0.48462 Diphosphate  (cytosol)

13. Dimethyl sulfoxide reductase (Demethylmenaquinol 8) (DMSOR2), EC 1.8.5.3
   2-Demethylmenaquinol 8 + Dimethyl sulfoxide => 2-Demethylmenaquinone 8 + Dimethyl sulfide + Water  (cytosol)
   Genes: QAD_RS0211200 and QAD_RS0211195 and unknown gene

14. NADH dehydrogenase (demethylmenaquinone-8 & 2.8 protons) (NADH8), EC 1.6.5.3
   2-Demethylmenaquinone 8 [cytosol] + 3.8 proton [cytosol] + Nicotinamide adenine dinucleotide - reduced [cytosol] => 2-Demethylmenaquinol 8 [cytosol] + 2.8 proton [extracellular space] + Nicotinamide adenine dinucleotide [cytosol]
   Genes: WP_009890951.1

15. Trimethylamine N-oxide reductase (demethylmenaquinol 8) (TMAOR2), EC 1.6.6.9
   2-Demethylmenaquinol 8 + proton + Trimethylamine N-oxide => 2-Demethylmenaquinone 8 + Water + trimethylamine  (cytosol)
   Genes: unknown gene and QAD_RS0211195 and QAD_RS0211200

16. NADH dehydrogenase (demethylmenaquinone-8 & 0 protons) (NADH9), EC 1.6.5.3
   2-Demethylmenaquinone 8 + proton + Nicotinamide adenine dinucleotide - reduced => 2-Demethylmenaquinol 8 + Nicotinamide adenine dinucleotide  (cytosol)
   Genes: QAD_RS0212965 or QAD_RS0209455 or KNZ77_RS17125 or WP_009891918.1

Genes: QAD_RS0217480, QAD_RS0217475, QAD_RS0217465, QAD_RS0217505, QAD_RS0217470, QAD_RS0217485, QAD_RS0211200, QAD_RS0211195, QAD_RS0216885, QAD_RS0216890, QAD_RS0203995, KNZ77_RS17125, WP_009891918.1, QAD_RS0209455, QAD_RS0212965, WP_009890951.1, WP_009890854.1